One subsystem of Path2Models BMID000000141457, a genome-scale metabolic model of Denitrovibrio acetiphilus (strain DSM 12809 / N2460): 1 reaction and 3 genes.
The model assigns no subsystems; reactions are grouped by the KEGG pathway of their KEGG reaction, so a group may be only a fragment of its pathway. Arrows are two-way because the pipeline did not curate directions.

1. (1S,2R)-1-C-(indol-3-yl)glycerol 3-phosphate D-glyceraldehyde-3-phosphate-lyase, EC 4.1.2.8, 4.2.1.20
   indole + D-glyceraldehyde 3-phosphate ⇌ (1S,2R)-1-C-(indol-3-yl)glycerol 3-phosphate(2-)  (intracellular)
   Genes: Dacet_1178 or MetaCyc_GHC2_1190_MONOMER or MetaCyc_GHC2_1191_MONOMER

Genes: Dacet_1178, MetaCyc_GHC2_1190_MONOMER, MetaCyc_GHC2_1191_MONOMER

Subsystem: Benzoxazinoid biosynthesis